24_shewanella_putrefaciens_gca_002157365 (hariszaf/metabolic_toy_model): Alanine, aspartate and glutamate metabolism
Organism: an organism or community that the file does not name
19 reactions and 24 genes.
The model file names no subsystems; reactions are grouped by the subsystem or pathway that their identifiers have in BiGG, VMH, KEGG or MetaCyc, so a group may be only a fragment of its pathway.

1. Succinate-semialdehyde:NADP+ oxidoreductase (rxn00509_c0), EC 1.2.1.16, 1.2.1.79
   H2O + NADP + 4-Oxobutanoate → NADPH + Succinate + 2 H+  (cytosol)
   Genes: ENSB:VCJLx26GhjAPRDW

2. L-Alanine:glyoxylate aminotransferase (rxn00272_c0), EC 2.6.1.44
   L-Alanine + Glyoxalate ⇌ Pyruvate + Glycine  (cytosol)
   Genes: ENSB:Z2SWUnFVk2d-6nA

3. L-Alanine:2-oxoglutarate aminotransferase (rxn00191_c0), EC 2.6.1.2
   2-Oxoglutarate + L-Alanine ⇌ Pyruvate + L-Glutamate  (cytosol)
   Genes: ENSB:OFFHeChllv7-700

4. L-Alanine:NAD+ oxidoreductase (deaminating) (rxn00278_c0), EC 1.4.1.1
   H2O + NAD + L-Alanine ⇌ NADH + NH3 + Pyruvate + H+  (cytosol)
   Genes: ENSB:zR521FBXZw-WLOE

5. L-glutamine:D-fructose-6-phosphate isomerase (deaminating) (rxn00555_c0), EC 2.6.1.16
   L-Glutamine + D-fructose-6-phosphate ⇌ L-Glutamate + D-Glucosamine phosphate  (cytosol)
   Genes: ENSB:4DJbLDnOWK1KeAT

6. L-Glutamate:NAD+ oxidoreductase (deaminating) (rxn00182_c0), EC 1.4.1.2, 1.4.1.3, 1.4.1.4
   H2O + NAD + L-Glutamate ⇌ NADH + NH3 + 2-Oxoglutarate + H+  (cytosol)
   Genes: ENSB:wkDEm1lhSXFhwFj

7. L-Glutamate:NADP+ oxidoreductase (deaminating) (rxn00184_c0), EC 1.4.1.3, 1.4.1.4
   H2O + NADP + L-Glutamate ⇌ NADPH + NH3 + 2-Oxoglutarate + H+  (cytosol)
   Genes: ENSB:UpzCfZaohCliyKy or ENSB:l2mobk0nbEnxa73

8. L-Aspartate:2-oxoglutarate aminotransferase (rxn00260_c0), EC 2.6.1.1
   2-Oxoglutarate + L-Aspartate ⇌ L-Glutamate + Oxaloacetate  (cytosol)
   Genes: ENSB:9HRK_FbGgBxUE2v or ENSB:ltEBpg7bhRzGEYi or ENSB:wbRLqlOtHlSBsgm or ENSB:l99Yb_AUPQpljUa or ENSB:ltEBpg7bhRzGEYi

9. L-Glutamate:ammonia ligase (ADP-forming) (rxn00187_c0), EC 6.3.1.2
   ATP + NH3 + L-Glutamate → ADP + Phosphate + L-Glutamine + H+  (cytosol)
   Genes: ENSB:rw6x74IloeAwKBr

10. L-aspartate:L-glutamine amido-ligase (AMP-forming) (rxn00416_c0), EC 6.3.5.4
   H2O + ATP + L-Aspartate + L-Glutamine → PPi + AMP + L-Glutamate + 2 H+ + L-Asparagine  (cytosol)
   Genes: ENSB:Mx95BgsnOiPO15U

11. L-glutamate 1-carboxy-lyase (4-aminobutanoate-forming) (rxn00194_c0), EC 4.1.1.15
   L-Glutamate + H+ → CO2 + GABA  (cytosol)
   Genes: ENSB:4sMVCEP0ixucuAa

12. L-Glutamate:NADP+ oxidoreductase (transaminating) (rxn00085_c0), EC 1.4.1.13
   NADP + 2 L-Glutamate ⇌ NADPH + 2-Oxoglutarate + L-Glutamine + H+  (cytosol)
   Genes: ENSB:UpzCfZaohCliyKy and ENSB:l2mobk0nbEnxa73

13. L-Glutamine amidohydrolase (rxn00189_c0), EC 3.5.1.2, 3.5.1.38, 6.3.5.4
   H2O + L-Glutamine → NH3 + L-Glutamate  (cytosol)
   Genes: ENSB:0P32EhJIcxrVTVn or ENSB:72dR5UZw-tE9C0K or ENSB:6OjEJrnlApWbs9q

14. (S)-1-pyrroline-5-carboxylate:NADP+ oxidoreductase (rxn00504_c0), EC 1.5.1.12
   2 H2O + NADP + 1-Pyrroline-5-carboxylate ⇌ NADPH + L-Glutamate + H+  (cytosol)
   Genes: ENSB:26JWa7_ZClayTk9

15. L-Asparagine amidohydrolase (rxn00342_c0), EC 3.5.1.1, 3.5.1.38
   H2O + L-Asparagine → NH3 + L-Aspartate  (cytosol)
   Genes: ENSB:Y8_p6CWi8UiWOeV

16. L-Aspartic acid:oxygen oxidoreductase (deaminating) (rxn00262_c0), EC 1.4.3.16, 1.4.3.2
   H2O + O2 + L-Aspartate → NH3 + H2O2 + Oxaloacetate  (cytosol)
   Genes: ENSB:bZcVlwAj59MWgOj

17. L-Citrulline:L-aspartate ligase (AMP-forming) (rxn01434_c0), EC 6.3.4.5
   ATP + L-Aspartate + Citrulline → PPi + AMP + 2 H+ + L-Argininosuccinate  (cytosol)
   Genes: ENSB:VVRR1G00YrpCwK1

18. 2-(Nomega-L-arginino)succinate arginine-lyase (fumarate-forming) (rxn00802_c0), EC 4.3.2.1
   L-Argininosuccinate ⇌ L-Arginine + Fumarate  (cytosol)
   Genes: ENSB:ahvC6HLVAPbCYQU

19. Carbon-dioxide:ammonia ligase (ADP-forming,carbamate-phosphorylating) (rxn00113_c0), EC 6.3.4.16, 6.3.4.16-
   H2O + 2 ATP + CO2 + NH3 → 2 ADP + Phosphate + 3 H+ + Carbamoylphosphate  (cytosol)
   Genes: ENSB:oMtVGIb3_brxjEZ

Genes: ENSB:VCJLx26GhjAPRDW, ENSB:bZcVlwAj59MWgOj, ENSB:Mx95BgsnOiPO15U, ENSB:OFFHeChllv7-700, ENSB:ahvC6HLVAPbCYQU, ENSB:Z2SWUnFVk2d-6nA, ENSB:4DJbLDnOWK1KeAT, ENSB:wkDEm1lhSXFhwFj, ENSB:rw6x74IloeAwKBr, ENSB:oMtVGIb3_brxjEZ, ENSB:0P32EhJIcxrVTVn, ENSB:72dR5UZw-tE9C0K, ENSB:6OjEJrnlApWbs9q, ENSB:UpzCfZaohCliyKy, ENSB:l2mobk0nbEnxa73, ENSB:zR521FBXZw-WLOE, ENSB:9HRK_FbGgBxUE2v, ENSB:ltEBpg7bhRzGEYi, ENSB:wbRLqlOtHlSBsgm, ENSB:l99Yb_AUPQpljUa, ENSB:4sMVCEP0ixucuAa, ENSB:VVRR1G00YrpCwK1, ENSB:Y8_p6CWi8UiWOeV, ENSB:26JWa7_ZClayTk9